Cardiolipin Biosynthesis CL(15:0/16:1(9Z)/18:1(11Z)/18:2(9Z,12Z)) (SMP0097894, PW098917)

Organism: Drosophila melanogaster
Category: Metabolite Pathway / Metabolic

Summary:
Cardiolipin (CL) is an important component of the inner mitochondrial membrane where it constitutes about 20% of the total lipid composition. It is essential for the optimal function of numerous enzymes that are involved in mitochondrial energy metabolism (Wikipedia). Cardiolipin biosynthesis occurs mainly in the mitochondria, but there also exists an alternative synthesis route for CDP-diacylglycerol that takes place in the endoplasmic reticulum. This second route may supplement this pathway. All membrane-localized enzymes are coloured dark green in the image. First, dihydroxyacetone phosphate (or glycerone phosphate) from glycolysis is used by the cytosolic enzyme glycerol-3-phosphate dehydrogenase [NAD(+)] to synthesize sn-glycerol 3-phosphate. Second, the mitochondrial outer membrane enzyme glycerol-3-phosphate acyltransferase esterifies an acyl-group to the sn-1 position of sn-glycerol 3-phosphate to form 1-acyl-sn-glycerol 3-phosphate (lysophosphatidic acid or LPA). Third, the enzyme 1-acyl-sn-glycerol-3-phosphate acyltransferase converts LPA into phosphatidic acid (PA or 1,2-diacyl-sn-glycerol 3-phosphate) by esterifying an acyl-group to the sn-2 position of the glycerol backbone. PA is then transferred to the inner mitochondrial membrane to continue cardiolipin synthesis. Fourth, magnesium-dependent phosphatidate cytidylyltransferase catalyzes the conversion of PA into CDP-diacylglycerol. Fifth, CDP-diacylglycerol--glycerol-3-phosphate 3-phosphatidyltransferase synthesizes phosphatidylglycerophosphate (PGP). Sixth, phosphatidylglycerophosphatase and protein-tyrosine phosphatase dephosphorylates PGP to form phosphatidylglycerol (PG). Last, cardiolipin synthase catalyzes the synthesis of cardiolipin by transferring a phosphatidyl group from a second CDP-diacylglycerol to PG. It requires a divalent metal cation cofactor.

Steps:
1. NADH + Dihydroxyacetone phosphate + Hydrogen Ion => NAD + Glycerol 3-phosphate; catalysed by Glycerol-3-phosphate dehydrogenase [NAD(+)], cytoplasmic (Gpdh)
2. Pentadecanoyl-CoA + Glycerol 3-phosphate => Coenzyme A + LPA(15:0/0:0); catalysed by BcDNA.GH07066 (mino)
3. LPA(15:0/0:0) + Palmitoleyl-CoA => Coenzyme A + PA(15:0/16:1(9Z)); catalysed by 1-acyl-sn-glycerol-3-phosphate acyltransferase (Agpat1)
4. Transport: PA(15:0/16:1(9Z)) [Mitochondrial Outer Membrane] => PA(15:0/16:1(9Z)) [Mitochondrial Inner Membrane]
5. Cytidine triphosphate + PA(15:0/16:1(9Z)) => CDP-DG(15:0/16:1(9Z)) + Pyrophosphate; catalysed by Phosphatidate cytidylyltransferase (CdsA-RA); EC 2.7.7.41
6. CDP-DG(15:0/16:1(9Z)) + Glycerol 3-phosphate => Cytidine monophosphate + PGP(15:0/16:1(9Z)); catalysed by CDP-diacylglycerol--glycerol-3-phosphate 3-phosphatidyltransferase (PL D); EC 2.7.8.5
7. Water + PGP(15:0/16:1(9Z)) => PG(15:0/16:1(9Z)) + Phosphate; catalysed by Phosphatidylglycerophosphatase and protein-tyrosine phosphatase 1 (PTPMT1)
8. PG(15:0/16:1(9Z)) + CDP-DG(18:1(11Z)/18:2(9Z,12Z)) => Cytidine monophosphate + CL(15:0/16:1(9Z)/18:1(11Z)/18:2(9Z,12Z)); catalysed by Probable cardiolipin synthase (CMP-forming) (CLS)

Linked pathways:
Glycolysis via Dihydroxyacetone phosphate

Proteins:
Phosphatidate cytidylyltransferase (CdsA-RA, B6IDT4); BcDNA.GH07066 (mino, Q9Y137); 1-acyl-sn-glycerol-3-phosphate acyltransferase (Agpat1, Q9VYJ4); Glycerol-3-phosphate dehydrogenase [NAD(+)], cytoplasmic (Gpdh, Q9VML0); CDP-diacylglycerol--glycerol-3-phosphate 3-phosphatidyltransferase (PL D, Q9VE36); Phosphatidylglycerophosphatase and protein-tyrosine phosphatase 1 (PTPMT1, Q9VCI6); Probable cardiolipin synthase (CMP-forming) (CLS, Q9VBN4)

Metabolites:
CDP-DG(15:0/16:1(9Z)); CDP-DG(18:1(11Z)/18:2(9Z,12Z)); CL(15:0/16:1(9Z)/18:1(11Z)/18:2(9Z,12Z)); Coenzyme A; Cytidine monophosphate; Cytidine triphosphate; Dihydroxyacetone phosphate; Glycerol 3-phosphate; Hydrogen Ion; LPA(15:0/0:0); NAD; NADH; PA(15:0/16:1(9Z)); PG(15:0/16:1(9Z)); PGP(15:0/16:1(9Z)); Palmitoleyl-CoA; Pentadecanoyl-CoA; Phosphate; Pyrophosphate; Water

References:
PMID 21676256, PMID 22409430, PMID 21985965, PMID 10731132, PMID 12537568, PMID 12537572